One subsystem of 698958.3 (emmamglass/bacterialvaginosis_interactions), a genome-scale metabolic model of Gardnerella pickettii 00703Bmash: 12 reactions and 13 genes.
The model file names no subsystems; reactions are grouped by the subsystem or pathway that their identifiers have in BiGG, VMH, KEGG or MetaCyc, so a group may be only a fragment of its pathway.
Gene identifiers with a prefix, such as gvg:HMPREF0421_20237, appear to be sequence matches in KEGG and can belong to other species.

1. 1,4-alpha-D-Glucan:orthophosphate alpha-D-glucosyltransferase, EC 2.4.1.1
   Amylose + Glucose-1-phosphate ⇌ Phosphate + Starch  (cytosol)
   Genes: gvg:HMPREF0421_20237 or gvg:HMPREF0421_21227 or gvh:HMPREF9231_1311 or gva:HMPREF0424_0610 or gvg:HMPREF0421_21288 or cpf:CPF_1087 or gvh:HMPREF9231_0024

2. beta-D-Glucose 1-phosphate 1,6-phosphomutase, EC 5.4.2.6
   beta-D-Glucose 1-phosphate ⇌ beta-D-Glucose 6-phosphate  (cytosol)
   Genes: aarg:Aargi30884_05980

3. maltose glucohydrolase, EC 3.2.1.20
   Maltose + H2O ⇌ 2 ALPHA-D-GLUCOSE  (cytosol)
   Genes: gwc:GWCH70_0704

4. R06088, EC 3.2.1.20, 3.2.1.26, 3.2.1.48
   H2O + Sucrose ⇌ FRUCTOSE + ALPHA-D-GLUCOSE  (cytosol)
   Genes: gwc:GWCH70_0704

5. Isomaltose 6-alpha-D-glucanohydrolase, EC 3.2.1.10
   Brachiose + H2O ⇌ beta-D-Glucose + ALPHA-D-GLUCOSE  (cytosol)
   Genes: gvh:HMPREF9231_0082

6. Cellobiose Glucohydrolase, EC 3.2.1.21
   CELB + H2O ⇌ 2 beta-D-Glucose  (cytosol)
   Genes: now:GBF35_11770

7. 1,4-beta-D-Glucan glucohydrolase, EC 3.2.1.74
   H2O + Cellopentaose ⇌ beta-D-Glucose + Cellotetraose  (cytosol)

8. 1,4-beta-D-Glucan glucohydrolase, EC 3.2.1.74
   Cellohexaose + H2O ⇌ Cellopentaose + ALPHA-D-GLUCOSE  (cytosol)

9. 1,4-beta-D-Glucan glucohydrolase, EC 3.2.1.74
   H2O + Celloheptaose ⇌ Cellohexaose + ALPHA-D-GLUCOSE  (cytosol)

10. Hexokinase, EC 2.7.1.1, 2.7.1.4
   ATP + FRUCTOSE ⇌ ADP + H+ + 6-O-phosphonato-beta-D-fructofuranose  (cytosol)
   Genes: gvh:HMPREF9231_0350

11. Maltose alpha-D-glucosylmutase, EC 5.4.99.16
   Maltose ⇌ TRHL  (cytosol)
   Genes: gvh:HMPREF9231_1307

12. D-Glucoside glucohydrolase, EC 3.2.1.21
   D-Glucoside + H2O ⇌ ROH + D-Glucose  (cytosol)
   Genes: now:GBF35_11770

Subsystem: Starch and sucrose metabolism